Organism: Caenorhabditis elegans
Category: Metabolite Pathway / Metabolic

## Summary
A triglyceride (TG, triacylglycerol, TAG, or triacylglyceride) is an ester derived from glycerol and three fatty acids. Triglycerides are the main constituents of body fat in humans and other animals, as well as vegetable fat (Wikipedia). De novo biosynthesis of triglycerides is also known as the phosphatidic acid pathway. All membrane-localized enzymes are coloured dark green in the image. First, dihydroxyacetone phosphate (or glycerone phosphate) from glycolysis is used by the cytoplasmic enzyme glycerol-3-phosphate dehydrogenase [NAD(+)] to synthesize sn-glycerol 3-phosphate. Second, the mitochondrial outer membrane enzyme glycerol-3-phosphate acyltransferase esterifies an acyl-group to the sn-1 position of sn-glycerol 3-phosphate to form 1-acyl-sn-glycerol 3-phosphate (lysophosphatidic acid or LPA). The next three steps are localized to the endoplasmic reticulum membrane. The enzyme 1-acyl-sn-glycerol-3-phosphate acyltransferase converts LPA into phosphatidic acid (1,2-diacyl-sn-glycerol 3-phosphate) by esterifying an acyl-group to the sn-2 position of the glycerol backbone. Next, phosphatidate phosphatase catalyzes the conversion of phosphatidic acid into diacylglycerol. Last, the enzyme diacylglycerol O-acyltransferase synthesizes triacylglycerol from diacylglycerol and a fatty acyl-CoA.

## Steps
1. NADH + Dihydroxyacetone phosphate + Hydrogen Ion => NAD + Glycerol 3-phosphate; enzyme: Glycerol-3-phosphate dehydrogenase [NAD(+)], cytoplasmic (gpdh-2)
2. Isoheptadecanoyl-CoA + Glycerol 3-phosphate => Coenzyme A + LPA(i-17:0/0:0); enzyme: Probable glycerol-3-phosphate acyltransferase, mitochondrial (acl-6)
3. Transport: LPA(i-17:0/0:0) [Mitochondrial Outer Membrane] => LPA(i-17:0/0:0) [Endoplasmic Reticulum Membrane]
4. LPA(i-17:0/0:0) + Stearoyl-CoA => Coenzyme A + PA(i-17:0/18:0); enzyme: Putative 1-acyl-sn-glycerol-3-phosphate acyltransferase acl-1 (acl-1)
5. Water + PA(i-17:0/18:0) => DG(i-17:0/18:0/0:0) + Phosphate; enzyme: LiPIN (Mammalian lipodystrophy associated) homolog (lpin-1)
6. Stearoyl-CoA + DG(i-17:0/18:0/0:0) => Coenzyme A + TG(i-17:0/18:0/18:0); enzyme: O-acyltransferase (mboa-2)

## Linked pathways
Glycolysis via Dihydroxyacetone phosphate

## Proteins
Probable glycerol-3-phosphate dehydrogenase 2 (gpdh-2, P34517); O-acyltransferase (mboa-2, Q9NCE1); LiPIN (Mammalian lipodystrophy associated) homolog (lpin-1, Q9XXT5); Putative 1-acyl-sn-glycerol-3-phosphate acyltransferase acl-1 (acl-1, Q93841); Probable glycerol-3-phosphate acyltransferase, mitochondrial (acl-6, Q22949)

## Metabolites
Coenzyme A; DG(i-17:0/18:0/0:0); Dihydroxyacetone phosphate; Glycerol 3-phosphate; Hydrogen Ion; Isoheptadecanoyl-CoA; LPA(i-17:0/0:0); NAD; NADH; PA(i-17:0/18:0); Phosphate; Stearoyl-CoA; TG(i-17:0/18:0/18:0); Water

## References
PMID 8944226, PMID 28978773, PMID 26121959, PMID 7906398, PMID 9851916, PMID 11171173

Pathway: De Novo Triacylglycerol Biosynthesis TG(i-17:0/18:0/18:0) (SMP0085962, PW086981)